Cardiolipin Biosynthesis CL(14:0/22:5(4Z,7Z,10Z,13Z,16Z)/18:1(9Z)/18:0) (SMP0221107)

Organism: Homo sapiens
Category: Metabolite Pathway / Metabolic

Description
Cardiolipin (CL) is an important component of the inner mitochondrial membrane where it constitutes about 20% of the total lipid composition. It is essential for the optimal function of numerous enzymes that are involved in mitochondrial energy metabolism (Wikipedia). Cardiolipin biosynthesis occurs mainly in the mitochondria, but there also exists an alternative synthesis route for CDP-diacylglycerol that takes place in the endoplasmic reticulum. This second route may supplement this pathway. All membrane-localized enzymes are coloured dark green in the image. First, dihydroxyacetone phosphate (or glycerone phosphate) from glycolysis is used by the cytosolic enzyme glycerol-3-phosphate dehydrogenase [NAD(+)] to synthesize sn-glycerol 3-phosphate. Second, the mitochondrial outer membrane enzyme glycerol-3-phosphate acyltransferase esterifies an acyl-group to the sn-1 position of sn-glycerol 3-phosphate to form 1-acyl-sn-glycerol 3-phosphate (lysophosphatidic acid or LPA). Third, the enzyme 1-acyl-sn-glycerol-3-phosphate acyltransferase converts LPA into phosphatidic acid (PA or 1,2-diacyl-sn-glycerol 3-phosphate) by esterifying an acyl-group to the sn-2 position of the glycerol backbone. PA is then transferred to the inner mitochondrial membrane to continue cardiolipin synthesis. Fourth, magnesium-dependent phosphatidate cytidylyltransferase catalyzes the conversion of PA into CDP-diacylglycerol. Fifth, CDP-diacylglycerol--glycerol-3-phosphate 3-phosphatidyltransferase synthesizes phosphatidylglycerophosphate (PGP). Sixth, phosphatidylglycerophosphatase and protein-tyrosine phosphatase dephosphorylates PGP to form phosphatidylglycerol (PG). Last, cardiolipin synthase catalyzes the synthesis of cardiolipin by transferring a phosphatidyl group from a second CDP-diacylglycerol to PG. It requires a divalent metal cation cofactor.

Reactions among these elements
1. Dihydroxyacetone phosphate + NADH => Glycerol 3-phosphate + NAD; enzyme: Glycerol-3-phosphate dehydrogenase [NAD(+)], cytoplasmic (GPD1)
2. CDP-DG(14:0/18:1(9Z)) + Glycerol 3-phosphate => PGP(14:0/18:1(9Z)) + Cytidine monophosphate; enzyme: CDP-diacylglycerol--glycerol-3-phosphate 3-phosphatidyltransferase, mitochondrial
3. Tetradecanoyl-CoA  + Glycerol 3-phosphate => Coenzyme A + LysoPA(14:0/0:0); enzyme: Glycerol-3-phosphate acyltransferase (GPAM), glycerol-3-phosphate acyltransferase
4. LysoPA(14:0/0:0) + Oleoyl-CoA => Coenzyme A + PA(14:0/18:1(9Z)); enzyme: 1-Acyl-sn-glycerol-3-phosphate acyltransferase epsilon

Proteins
Glycerol-3-phosphate dehydrogenase [NAD(+)], cytoplasmic (GPD1, P21695); 1-Acyl-sn-glycerol-3-phosphate acyltransferase epsilon (AGPAT5, Q9NUQ2); Phosphatidate cytidylyltransferase 2 (CDS2, O95674); CDP-diacylglycerol--glycerol-3-phosphate 3-phosphatidyltransferase, mitochondrial (PGS1, Q32NB8); Phosphatidylglycerophosphatase and protein-tyrosine phosphatase 1 (PTPMT1, Q8WUK0); Cardiolipin synthase (CRLS1, Q9UJA2); Glycerol-3-phosphate acyltransferase

Genes in the diagram
GPAM

Metabolites
CDP-DG(14:0/18:1(9Z)); Coenzyme A; Cytidine monophosphate; Cytidine triphosphate; Dihydroxyacetone phosphate; Glycerol 3-phosphate; Hydrogen Ion; LysoPA(14:0/0:0); NAD; NADH; Oleoyl-CoA; PA(14:0/18:1(9Z)); PG(16:0/16:0); PGP(14:0/18:1(9Z)); Phosphate; Pyrophosphate; Tetradecanoyl-CoA ; Water

References
PMID 16678169, PMID 21173190, PMID 22409430, PMID 16460752, PMID 24549054, PMID 7772607, PMID 14702039, PMID 17974005